Terpenoid backbone biosynthesis in Eggerthella lenta DSM 2243
Subsystem of Eggerthella lenta DSM 2243 (maitevs/proyecto_redes), a genome-scale metabolic model of Eggerthella lenta DSM 2243. It holds 6 reactions and 3 genes.
The model file names no subsystems; reactions are grouped by the subsystem or pathway that their identifiers have in BiGG, VMH, KEGG or MetaCyc, so a group may be only a fragment of its pathway.

1. 4-hydroxy-3-methylbut-2-enyl diphosphate reductase (NADP), reversible
   2 H+ + NADPH + 1-hydroxy-2-methyl-2-(E)-butenyl 4-diphosphate <=> H2O + NADP+ + Dimethylallyl diphosphate  (cytosol)
   Genes: g_1738_peg_1356

2. 1-deoxy-D-xylulose reductoisomerase, reversible
   1-deoxy-D-xylulose 5-phosphate + H+ + NADPH <=> 2-C-methyl-D-erythritol 4-phosphate + NADP+  (cytosol)
   Genes: g_1738_peg_2915

3. Isopentenyl-diphosphateNAD(P)+ oxidoreductase
   H+ + 1-hydroxy-2-methyl-2-(E)-butenyl 4-diphosphate + NADPH => H2O + Isopentenyl diphosphate + NADP+  (cytosol)
   Genes: g_1738_peg_1356

4. Geranylgeranyltranstransferase, EC 2.5.1.81
   2-trans,6-trans,10-trans-geranylgeranyl diphosphate(3-) + Isopentenyl diphosphate => All-trans-Pentaprenyl diphosphate + Diphosphate  (cytosol)
   Genes: g_1738_peg_1696

5. Trans-pentaprenyltranstransferase, EC 2.5.1.-
   Isopentenyl diphosphate + All-trans-Pentaprenyl diphosphate => Diphosphate + All-trans-Hexaprenyl diphosphate + H+  (cytosol)
   Genes: g_1738_peg_1696

6. All-trans-Heptaprenyltransferase
   All-trans-Heptaprenyl diphosphate + Isopentenyl diphosphate => All-trans-Octaprenyl diphosphate + Diphosphate  (cytosol)